Path2Models BMID000000141469: genome-scale metabolic model of Streptococcus mutans serotype c (strain ATCC 700610 / UA159)
Generated automatically from KEGG and MetaCyc with the SuBliMinaL Toolbox for the Path2Models project (PMID 24180668). The file also holds 1382 placeholder transport steps without genes, one for each metabolite, which are not listed.

The model has 1407 reactions, 2704 metabolites and 939 genes. Metabolites by compartment: intracellular 1336, extracellular 1335, biomass 33.
The model assigns no subsystems; reactions are grouped by the KEGG pathway of their KEGG reaction, so a group may be only a fragment of its pathway. Arrows are two-way because the pipeline did not curate directions.

Subsystems (reactions, genes):
- Reactions with no subsystem: 564, 294
- Purine metabolism: 82, 88
- Pyrimidine metabolism: 72, 73
- Fatty acid biosynthesis: 47, 11
- Glycolysis / Gluconeogenesis: 43, 64
- Pyruvate metabolism: 35, 48
- Amino sugar and nucleotide sugar metabolism: 30, 48
- Galactose metabolism: 30, 31
- Cysteine and methionine metabolism: 29, 31
- Phenylalanine, tyrosine and tryptophan biosynthesis: 29, 40
- Alanine, aspartate and glutamate metabolism: 27, 37
- Arginine and proline metabolism: 27, 39
- One carbon pool by folate: 26, 21
- Folate biosynthesis: 26, 19
- Methane metabolism: 25, 49
- Aminoacyl-tRNA biosynthesis: 25, 53
- Valine, leucine and isoleucine biosynthesis: 24, 22
- Nicotinate and nicotinamide metabolism: 24, 14
- Citrate cycle (TCA cycle): 23, 30
- Glycine, serine and threonine metabolism: 23, 42
- Pentose phosphate pathway: 22, 26
- Starch and sucrose metabolism: 22, 29
- Fructose and mannose metabolism: 21, 38
- Carbon fixation pathways in prokaryotes: 21, 42
- Carbon fixation in photosynthetic organisms: 20, 23
- Butanoate metabolism: 19, 30
- Glyoxylate and dicarboxylate metabolism: 18, 20
- Lysine biosynthesis: 18, 22
- Peptidoglycan biosynthesis: 17, 26
- Pantothenate and CoA biosynthesis: 15, 26
- Phenylalanine metabolism: 15, 11
- Vitamin B6 metabolism: 15, 8
- Valine, leucine and isoleucine degradation: 14, 13
- Glycerophospholipid metabolism: 14, 17
- Terpenoid backbone biosynthesis: 13, 18
- Glycerolipid metabolism: 12, 16
- Histidine metabolism: 11, 21
- Glutathione metabolism: 11, 9
- Aminobenzoate degradation: 10, 4
- Selenocompound metabolism: 9, 9
- Tyrosine metabolism: 8, 11
- Nitrogen metabolism: 8, 14
- Tryptophan metabolism: 8, 5
- Thiamine metabolism: 8, 6
- Biotin metabolism: 8, 4
- Biosynthesis of unsaturated fatty acids: 7, 4
- Benzoate degradation: 7, 6
- Streptomycin biosynthesis: 7, 11
- Porphyrin and chlorophyll metabolism: 7, 7
- D-Glutamine and D-glutamate metabolism: 6, 16
- Propanoate metabolism: 6, 13
- Pentose and glucuronate interconversions: 5, 10
- Ascorbate and aldarate metabolism: 5, 11
- C5-Branched dibasic acid metabolism: 5, 11
- Inositol phosphate metabolism: 4, 3
- Sulfur metabolism: 4, 6
- Taurine and hypotaurine metabolism: 4, 9
- Polyketide sugar unit biosynthesis: 4, 8
- Polycyclic aromatic hydrocarbon degradation: 4, 2
- Riboflavin metabolism: 4, 3
- alpha-Linolenic acid metabolism: 4, 2
- Ubiquinone and other terpenoid-quinone biosynthesis: 3, 2
- Cyanoamino acid metabolism: 3, 5
- Glucosinolate biosynthesis: 3, 3
- D-Alanine metabolism: 3, 8
- Fatty acid degradation: 3, 4
- Synthesis and degradation of ketone bodies: 2, 1
- Novobiocin biosynthesis: 2, 3
- Isoquinoline alkaloid biosynthesis: 2, 1
- Tropane, piperidine and pyridine alkaloid biosynthesis: 2, 3
- Styrene degradation: 2, 1
- Dioxin degradation: 2, 3
- Xylene degradation: 2, 3
- Phosphonate and phosphinate metabolism: 2, 2
- Butirosin and neomycin biosynthesis: 2, 2
- Chloroalkane and chloroalkene degradation: 2, 3
- Naphthalene degradation: 2, 3
- Lipoic acid metabolism: 2, 2
- Retinol metabolism: 2, 2
- Fatty acid elongation: 2, 1
- Benzoxazinoid biosynthesis: 1, 3
- Biosynthesis of vancomycin group antibiotics: 1, 2
- Tetracycline biosynthesis: 1, 4
- Aflatoxin biosynthesis: 1, 4
- Zeatin biosynthesis: 1, 1
- Biosynthesis of ansamycins: 1, 1
- Lysine degradation: 1, 1
- Toluene degradation: 1, 1
- Caprolactam degradation: 1, 0

Biomass reaction BIOMASS_REACTION: glycine + L-tyrosine zwitterion + L-aspartate(1-) + L-lysinium(1+) + L-threonine zwitterion + L-isoleucine zwitterion + L-leucine zwitterion + L-valine zwitterion + L-argininium(1+) + L-asparagine zwitterion + glutamate(1-) + L-glutamine zwitterion + L-proline + L-histidine zwitterion + L-alanine zwitterion + L-serine + L-cysteine zwitterion + L-methionine zwitterion + L-phenylalanine + L-tryptophan zwitterion + AMP + GMP(3-) + CMP + UMP(2-) + dAMP + dGMP(2-) + dCMP(2-) + dTMP + glycogen + ATP => ADP + phosphate + biomass